SRR9220660.asm1 (Gibbons-Lab/2021_microbiome_course_data): Fatty Acid Metabolism
Organism: an organism or community that the file does not name
141 reactions and 17 genes.
The model file names no subsystems; reactions are grouped by the subsystem or pathway that their identifiers have in BiGG, VMH, KEGG or MetaCyc, so a group may be only a fragment of its pathway.

1. 3R 3 Hydroxypentanoyl CoA reductase (3HPTNCOAR)
   3-Hydroxypentoyl-CoA + NADP+ -> 3 Oxopentanoyl CoA + H+ + NADPH  (cytosol)
   Genes: k141_839_5

2. 3 Oxopentanoyl CoA thiolase (KAT33)
   3 Oxopentanoyl CoA + CoA -> Acetyl-CoA + Propanoyl-CoA  (cytosol)
   Genes: k141_839_6

3. Fatty acid synthase  n C80   lumped reaction (FAS80_L), EC 2.3.1.85
   Acetyl-CoA + 8 H+ + 3 Malonyl CoA + 6 NADPH -> 3 CO2 + 4 CoA + 2 H2O + 6 NADP+ + Octanoate (n-C8:0)  (cytosol)
   Genes: k141_700_74 and k141_703_367
   MetaNetX MNXR99416

4. Fatty acid synthase  n C100 (FAS100), EC 2.3.1.85
   3 H+ + Malonyl CoA + 2 NADPH + Octanoate (n-C8:0) -> CO2 + CoA + Decanoate (n-C10:0) + H2O + 2 NADP+  (cytosol)
   Genes: k141_700_74 and k141_703_367
   MetaNetX MNXR99382

5. Fatty acid synthase  n C120 (FAS120), EC 2.3.1.85
   Decanoate (n-C10:0) + 3 H+ + Malonyl CoA + 2 NADPH -> CO2 + CoA + Dodecanoate (n-C12:0) + H2O + 2 NADP+  (cytosol)
   Genes: k141_700_74 and k141_703_367
   MetaNetX MNXR99386

6. Fatty acid synthase  n C140 (FAS140), EC 2.3.1.85
   Dodecanoate (n-C12:0) + 3 H+ + Malonyl CoA + 2 NADPH -> CO2 + CoA + H2O + 2 NADP+ + Tetradecanoate (n-C14:0)  (cytosol)
   Genes: k141_704_5 or (k141_700_74 and k141_703_367)
   MetaNetX MNXR99390

7. Fatty acid oxidation (tetradecanoate) (FAO1)
   ATP + 7 CoA + 6 FAD + 6 H2O + 6 NAD+ + Tetradecanoate (n-C14:0) -> 7 Acetyl-CoA + AMP + 6 FADH2 + 6 H+ + 6 NADH + Diphosphate  (cytosol)
   Genes: k141_700_135 and k141_949_139
   MetaNetX MNXR99245

8. Fatty acid synthase  n C160 (FAS160), EC 2.3.1.85
   3 H+ + Malonyl CoA + 2 NADPH + Tetradecanoate (n-C14:0) -> CO2 + CoA + H2O + Hexadecanoate (n-C16:0) + 2 NADP+  (cytosol)
   Genes: k141_700_74 and k141_703_367
   MetaNetX MNXR99396

9. Fatty acid oxidation (n-C16:0) (FAO2)
   ATP + 8 CoA + 7 FAD + 7 H2O + Hexadecanoate (n-C16:0) + 7 NAD+ -> 8 Acetyl-CoA + AMP + 7 FADH2 + 7 H+ + 7 NADH + Diphosphate  (cytosol)
   Genes: k141_700_135 and k141_949_139
   MetaNetX MNXR99257

10. Fatty acid synthase  n C180 (FAS180), EC 2.3.1.85
   3 H+ + Hexadecanoate (n-C16:0) + Malonyl CoA + 2 NADPH -> CO2 + CoA + H2O + 2 NADP+ + Octadecanoate (n-C18:0)  (cytosol)
   Genes: k141_700_74 and k141_703_367
   MetaNetX MNXR99402

11. Fatty acid oxidation (octadecanoate) (FAO3)
   ATP + 9 CoA + 8 FAD + 8 H2O + 8 NAD+ + Octadecanoate (n-C18:0) -> 9 Acetyl-CoA + AMP + 8 FADH2 + 8 H+ + 8 NADH + Diphosphate  (cytosol)
   Genes: k141_700_135 and k141_949_139
   MetaNetX MNXR99259

12. Fatty acid synthase  n C181 (FAS181)
   4 H+ + Hexadecanoate (n-C16:0) + Malonyl CoA + 3 NADPH + O2 -> CO2 + CoA + 3 H2O + 3 NADP+ + Octadecenoate (n-C18:1)  (cytosol)
   Genes: k141_700_74 and k141_703_367
   MetaNetX MNXR99406

13. FAO10
   ATP + 9 CoA + 7 FAD + 8 H2O + 8 NAD+ + Octadecenoate (n-C18:1) -> 9 Acetyl-CoA + AMP + 7 FADH2 + 8 H+ + 8 NADH + Diphosphate  (cytosol)
   Genes: k141_700_135 and k141_949_139
   MetaNetX MNXR99246

14. Fatty acid synthase  n C161 (FAS161)
   4 H+ + Malonyl CoA + 3 NADPH + O2 + Tetradecanoate (n-C14:0) -> CO2 + CoA + 3 H2O + Hexadecenoate (n-C16:1) + 3 NADP+  (cytosol)
   Genes: k141_700_74 and k141_703_367
   MetaNetX MNXR99400

15. FAO11
   ATP + 8 CoA + 6 FAD + 7 H2O + Hexadecenoate (n-C16:1) + 7 NAD+ -> 8 Acetyl-CoA + AMP + 6 FADH2 + 7 H+ + 7 NADH + Diphosphate  (cytosol)
   Genes: k141_700_135 and k141_949_139
   MetaNetX MNXR99247

16. Long-Chain-Fatty-Acid Coenzyme A Ligase (HMR_0188)
   ATP + CoA + Dodecanoate (n-C12:0) -> AMP + Dodecanoyl-CoA (n-C12:0CoA) + Diphosphate  (cytosol)
   Genes: k141_242_183 or k141_700_116 or k141_703_193 or k141_703_370

17. Acyl CoA dehydrogenase  acyl CoA dehydrogenase  oleicyl CoA   C181d9 (ACOAD26f)
   FAD + Octadecenoyl-CoA (n-C18:1CoA) <-> FADH2 + Trans cis octadeca 2 9 dienoyl CoA  (cytosol)
   Genes: k141_979_6

18. 3 hydroxyacyl CoA dehydratase  3 hydroxy  9Z  octadecenyl CoA (ECOAH29)
   S 3 hydroxy 9Z octadecenyl CoA <-> H2O + Trans cis octadeca 2 9 dienoyl CoA  (cytosol)
   Genes: k141_761_187 or k141_839_5

19. 3 hydroxyacyl CoA dehydratase  3 hydroxy  11Z  octadecenyl CoA (ECOAH25)
   3 hydroxy 11Z octadecenyl CoA <-> H2O + Trans cis octadeca 2 11 dienoyl CoA  (cytosol)
   Genes: k141_761_187 or k141_839_5

20. Acyl CoA dehydrogenase  vaccenyl CoA (ACOAD22f)
   FAD + Vaccenyl coenzyme A <-> FADH2 + Trans cis octadeca 2 11 dienoyl CoA  (cytosol)
   Genes: k141_979_6

21. 3 hydroxyacyl CoA dehydratase  3 hydroxy  9Z  hexadecenyl CoA (ECOAH26)
   S 3 hydroxy 9Z hexadecenyl CoA <-> H2O + (E)-hexadec-2-enoyl-CoA  (cytosol)
   Genes: k141_761_187 or k141_839_5

22. Acyl CoA dehydrogenase  cis hexadec 9 enoyl CoA (ACOAD23f)
   FAD + Hexadecenoyl-CoA (n-C16:1CoA) <-> FADH2 + (E)-hexadec-2-enoyl-CoA  (cytosol)
   Genes: k141_979_6

23. 3 hydroxyacyl CoA dehydratase  3 hydroxy  7Z  tetradecenyl CoA (ECOAH27)
   S 3 hydroxy 7Z tetradecenyl CoA <-> H2O + Trans cis tetradeca 2 7 dienoyl CoA  (cytosol)
   Genes: k141_761_187 or k141_839_5

24. Acyl CoA dehydrogenase  cis tetradec 7 enoyl CoA (ACOAD24f)
   FAD + Tetradecenoyl-CoA (n-C14:1CoA) <-> FADH2 + Trans cis tetradeca 2 7 dienoyl CoA  (cytosol)
   Genes: k141_979_6

25. 3 hydroxyacyl CoA dehydratase  3 hydroxy  5Z  dodedecenyl CoA (ECOAH28)
   S 3 hydroxy 5Z dodedecenyl CoA <-> Trans cis dodedeca 2 5 dienoyl CoA + H2O  (cytosol)
   Genes: k141_761_187 or k141_839_5

26. Acyl CoA dehydrogenase  cis dodedec 5 enoyl CoA  C121d5 (ACOAD25f)
   Cis dodedec 5 enoyl CoA + FAD + H+ <-> Trans cis dodedeca 2 5 dienoyl CoA + FADH2  (cytosol)
   Genes: k141_979_6

27. 3 hydroxyacyl CoA dehydratase  3 hydroxy  7Z  hexadecenyl CoA (ECOAH30)
   S 3 hydroxy 7Z hexadecenyl CoA <-> H2O + Trans cis hexadeca 2 7 dienoyl CoA  (cytosol)
   Genes: k141_761_187 or k141_839_5

28. Acyl CoA dehydrogenase  cis hexadec 7 enoyl CoA (ACOAD27f)
   FAD + Cis hexadec 7 enoyl CoA <-> FADH2 + Trans cis hexadeca 2 7 dienoyl CoA  (cytosol)
   Genes: k141_979_6

29. 3 hydroxyacyl CoA dehydratase  3 hydroxy  5Z  tetradecenyl CoA (ECOAH31)
   3-hydroxy-(5Z)-dodecenoyl-CoA <-> H2O + Trans cis tetradeca 2 5 dienoyl CoA  (cytosol)
   Genes: k141_761_187 or k141_839_5

30. Acyl CoA dehydrogenase  cis tetradec 5 enoyl CoA (ACOAD28f)
   FAD + Cis tetradec 5 enoyl CoATetradecenoyl CoA n C141d5CoA <-> FADH2 + Trans cis tetradeca 2 5 dienoyl CoA  (cytosol)
   Genes: k141_979_6

31. 3 hydroxyacyl CoA dehydratase  3 hydroxy  6Z  octadecenyl CoA (ECOAH32)
   S 3 hydroxy 6Z octadecenyl CoA <-> H2O + Trans cis octadeca 2 6 dienoyl CoA  (cytosol)
   Genes: k141_761_187 or k141_839_5

32. Acyl CoA dehydrogenase  petroselenyl CoA (ACOAD29f)
   FAD + Petroselenic coenzyme A + 2 H+ <-> FADH2 + Trans cis octadeca 2 6 dienoyl CoA  (cytosol)
   Genes: k141_979_6

33. 3 hydroxyacyl CoA dehydratase  3 hydroxy  4Z  hexadecenyl CoA (ECOAH33)
   S 3 hydroxy 4Z hexadecenyl CoA <-> H2O + Trans cis hexadeca 2 4 dienoyl CoA  (cytosol)
   Genes: k141_761_187 or k141_839_5

34. Acyl CoA dehydrogenase  cis hexadec 4 enoyl CoA (ACOAD30f)
   FAD + Cis hexadec 4 enoyl CoA + H+ <-> FADH2 + Trans cis hexadeca 2 4 dienoyl CoA  (cytosol)
   Genes: k141_979_6

35. 3 hydroxyacyl CoA dehydratase  3 hydroxy  9Z 12Z  octadec dienyl CoA (ECOAH34)
   S 3 hydroxy 9Z 12Z octadecedienyl CoA <-> H2O + Trans cis cis octadeca 2 9 12 trienoyl CoA  (cytosol)
   Genes: k141_761_187 or k141_839_5

36. Acyl CoA dehydrogenase  linoleic coenzyme A (ACOAD31f)
   FAD + Linoleic coenzyme A <-> FADH2 + Trans cis cis octadeca 2 9 12 trienoyl CoA + 2 H+  (cytosol)
   Genes: k141_979_6

37. 3 hydroxyacyl CoA dehydratase  3 hydroxy  7Z 10Z  hexadec dienyl CoA (ECOAH35)
   3-hydroxy-(7Z,10Z)-hexadecadienoyl-CoA <-> H2O + Trans cis cis hexadeca 2 7 10 trienoyl CoA  (cytosol)
   Genes: k141_761_187 or k141_839_5

38. Acyl CoA dehydrogenase  cis cis hexadec 7 10 dienoyl CoA (ACOAD32f)
   FAD + Cis cis hexadec 7 10 dienoyl CoA <-> FADH2 + Trans cis cis hexadeca 2 7 10 trienoyl CoA  (cytosol)
   Genes: k141_979_6

39. 3 hydroxyacyl CoA dehydratase  3 hydroxy  5Z 8Z  tetradec dienyl CoA (ECOAH36)
   S 3 hydroxy 5Z 8Z tetradecedienyl CoA <-> H2O + Trans cis cis tetradec 2 5 8 trienoyl CoA  (cytosol)
   Genes: k141_761_187 or k141_839_5

40. Acyl CoA dehydrogenase  cis cis tetradec 5 8 dienoyl CoA (ACOAD33f)
   FAD + Cis cis tetradec 5 8 dienoyl CoA <-> FADH2 + Trans cis cis tetradec 2 5 8 trienoyl CoA  (cytosol)
   Genes: k141_979_6

41. 3 hydroxyacyl CoA dehydratase  3 hydroxy  6Z  dodedecenyl CoA (ECOAH37)
   S 3 hydroxy 6Z dodedecenyl CoA <-> Trans cis dodedec 2 6 dienoyl CoA + H2O  (cytosol)
   Genes: k141_761_187 or k141_839_5

42. 3 hydroxyacyl CoA dehydratase  3 hydroxy  4Z  decenyl CoA (ECOAH38)
   3 Hydroxy 4Z decenoyl CoA <-> 2 trans 4 cis decadienoyl CoA + H2O  (cytosol)
   Genes: k141_761_187 or k141_839_5

43. 2 4 dienoyl CoA reductase (24DECOAR)
   2 trans 4 cis decadienoyl CoA + H+ + NADPH -> Trans-Dec-2-enoyl-CoA + NADP+  (cytosol)
   Genes: k141_670_71

44. Acyl CoA dehydrogenase  4 cis decenoyl CoA (ACOAD34f)
   4 cis decenoyl CoA + FAD + 2 H+ <-> 2 trans 4 cis decadienoyl CoA + FADH2  (cytosol)
   Genes: k141_979_6

45. Fatty acid  CoA ligase  tetradecenoate (FACOAL141), EC 6.2.1.3
   ATP + CoA + Tetradecenoate (n-C14:1) -> AMP + Diphosphate + Tetradecenoyl-CoA (n-C14:1CoA)  (cytosol)
   Genes: k141_242_183 or k141_700_116 or k141_703_193 or k141_703_370
   MetaNetX MNXR99148

46. Fatty acid CoA ligase  octadecenoate transport via vectoral Co A coupling (FACOAL181d11tpp)
   ATP [cytosol] + CoA [cytosol] + H+ [periplasm] + Vaccenic acid [periplasm] -> AMP [cytosol] + H+ [cytosol] + Diphosphate [cytosol] + Vaccenyl coenzyme A [cytosol]
   Genes: k141_703_193 or k141_703_91

47. Palmitoyl Coenzyme A Hydrolase (HMR_0260)
   H2O + Vaccenyl coenzyme A -> CoA + H+ + Vaccenic acid  (cytosol)
   Genes: k141_391_60

48. Fatty acid CoA ligase  petroselenic acid transport via vectoral Co A coupling (FACOAL181d6t2pp)
   ATP [cytosol] + CoA [cytosol] + H+ [periplasm] + Petroselaidic acid [periplasm] -> AMP [cytosol] + H+ [cytosol] + Diphosphate [cytosol] + Petroselenic coenzyme A [cytosol]
   Genes: k141_703_193 or k141_703_91

49. Fatty acid CoA ligase  linoleic acid transport via vectoral Co A coupling (FACOAL182t2pp)
   ATP [cytosol] + CoA [cytosol] + H+ [periplasm] + Linoleic acid (all cis C18:2) n-6 [periplasm] -> AMP [cytosol] + H+ [cytosol] + Linoleic coenzyme A [cytosol] + Diphosphate [cytosol]
   Genes: k141_703_193 or k141_703_91

50. Linoleoyl-CoA hydrolase (18:2(9Z,12Z)) (FACOAE1829Z12Z), EC 3.1.2.2
   H2O + Linoleic coenzyme A -> CoA + H+ + Linoleic acid (all cis C18:2) n-6  (cytosol)
   Genes: k141_391_60
   Rhea 40143, 40144; KEGG R08177; MetaNetX MNXR99136

51. Fatty acid  CoA ligase  hexanoate (FACOAL60i)
   ATP + CoA + Hexanoate (n-C6:0) -> AMP + Hexanoyl-CoA (n-C6:0CoA) + Diphosphate  (cytosol)
   Genes: k141_703_193

52. Fatty acid  CoA ligase  heptanoate transport via vectoral Co A coupling (FACOAL70t2pp)
   ATP [cytosol] + CoA [cytosol] + H+ [periplasm] + Heptanoate [periplasm] -> AMP [cytosol] + H+ [cytosol] + Heptanoyl-COA [cytosol] + Diphosphate [cytosol]
   Genes: k141_703_193 or k141_703_91

53. Acyl CoA dehydrogenase  heptanoyl CoA (ACOAD10f)
   FAD + Heptanoyl-COA + 2 H+ <-> FADH2 + Hep 2 enoyl CoA  (cytosol)
   Genes: k141_979_6

54. 3 hydroxyacyl CoA dehydratase  3 hydroxyheptanoyl CoA (ECOAH14)
   H2O + Hep 2 enoyl CoA <-> 3 Hydroxyheptanoyl CoA  (cytosol)
   Genes: k141_761_187 or k141_839_5

55. 3 hydroxyacyl CoA dehydrogenase   3 oxoheptaryl CoA (HACD10i)
   3 Hydroxyheptanoyl CoA + NAD+ -> 3 oxoheptanoyl CoA + H+ + NADH  (cytosol)
   Genes: k141_839_5

56. Acetyl CoA C acyltransferase  3 oxoheptaryl CoA (KAT10)
   3 oxoheptanoyl CoA + CoA -> Acetyl-CoA + Pentanoyl-CoA  (cytosol)
   Genes: k141_689_27 or k141_839_6

57. Fatty acid CoA thioesterase  pentanoate (FACOAE50)
   H2O + Pentanoyl-CoA -> CoA + H+ + Pentanoate  (cytosol)
   Genes: k141_391_60

58. Fatty acid  CoA ligase  pentanoate (FACOAL50i)
   ATP + CoA + Pentanoate -> AMP + Diphosphate + Pentanoyl-CoA  (cytosol)
   Genes: k141_703_193

59. Fatty acid CoA thioesterase  heptanoate (FACOAE70)
   H2O + Heptanoyl-COA -> CoA + H+ + Heptanoate  (cytosol)
   Genes: k141_391_60

60. Acyl-CoA synthetase (7:0) (FACOAL_70_c)
   ATP + CoA + Heptanoate -> AMP + Heptanoyl-COA + Diphosphate  (cytosol)
   Genes: k141_703_193

61. Fatty acid  CoA ligase  nonanoic acid transport via vectoral Co A coupling (FACOAL90t2pp)
   ATP [cytosol] + CoA [cytosol] + H+ [periplasm] + Nonanoate [periplasm] -> AMP [cytosol] + H+ [cytosol] + Nonanoyl CoA [cytosol] + Diphosphate [cytosol]
   Genes: k141_703_193 or k141_703_91

62. Acyl CoA dehydrogenase  nonanoyl CoA (ACOAD11f)
   FAD + Nonanoyl CoA <-> FADH2 + Nona 2 enoyl CoA + 2 H+  (cytosol)
   Genes: k141_979_6

63. 3 hydroxyacyl CoA dehydratase  3 hydroxynonanoyl CoA (ECOAH15)
   H2O + Nona 2 enoyl CoA <-> 3 Hydroxynonanoyl CoA  (cytosol)
   Genes: k141_761_187 or k141_839_5

64. 3 hydroxyacyl CoA dehydrogenase  3 oxononaryl CoA (HACD11i)
   3 Hydroxynonanoyl CoA + NAD+ -> 3 Oxononanoyl CoA + H+ + NADH  (cytosol)
   Genes: k141_839_5

65. Acetyl CoA C acyltransferase  3 oxononaryl CoA (KAT11)
   3 Oxononanoyl CoA + CoA -> Acetyl-CoA + Heptanoyl-COA  (cytosol)
   Genes: k141_689_27 or k141_839_6

66. Fatty acid CoA thioesterase  nonanoate (FACOAE90)
   H2O + Nonanoyl CoA -> CoA + H+ + Nonanoate  (cytosol)
   Genes: k141_391_60

67. Fatty acid  CoA ligase  nonanoic acid (FACOAL90i)
   ATP + CoA + Nonanoate -> AMP + Nonanoyl CoA + Diphosphate  (cytosol)
   Genes: k141_703_193

68. Fatty acid  CoA ligase  Phenyl decanoate transport via vectoral Co A coupling (FACOALP100t2pp)
   ATP [cytosol] + CoA [cytosol] + H+ [periplasm] + 10 Phenyldecanoic acid [periplasm] -> AMP [cytosol] + H+ [cytosol] + Phenyl Decanoyl CoA Phe C100CoA [cytosol] + Diphosphate [cytosol]
   Genes: k141_703_193 or k141_703_91

69. Acyl CoA dehydrogenase  Phenyldecanoyl CoA (ACOAD12f)
   FAD + Phenyl Decanoyl CoA Phe C100CoA + 2 H+ <-> FADH2 + Phenyl deca 2 enoyl CoA  (cytosol)
   Genes: k141_979_6

70. 3 hydroxyacyl CoA dehydratase  3 hydroxyphenyldecanoyl CoA (ECOAH16)
   H2O + Phenyl deca 2 enoyl CoA <-> 3 Hydroxyphenyldecanoyl CoA  (cytosol)
   Genes: k141_761_187 or k141_839_5

71. 3 hydroxyacyl CoA dehydrogenase  3 oxophenydecanoyl CoA (HACD12i)
   3 Hydroxyphenyldecanoyl CoA + NAD+ -> 3 Oxophenyldecanoyl CoA + H+ + NADH  (cytosol)
   Genes: k141_839_5

72. Acetyl CoA C acyltransferase  3 oxophenyldecanoyl CoA (KAT12)
   3 Oxophenyldecanoyl CoA + CoA -> Acetyl-CoA + Phenyl Octanoyl CoA Phe C80CoA  (cytosol)
   Genes: k141_839_6

73. Acyl CoA dehydrogenase  Phenyloctanoyl CoA (ACOAD14f)
   FAD + Phenyl Octanoyl CoA Phe C80CoA + 2 H+ <-> FADH2 + Phenyl octa 2 enoyl CoA  (cytosol)
   Genes: k141_979_6

74. 3 hydroxyacyl CoA dehydratase  3 hydroxyphenyloctanoyl CoA (ECOAH18)
   H2O + Phenyl octa 2 enoyl CoA <-> 3 Hydroxyphenyloctanoyl CoA  (cytosol)
   Genes: k141_761_187 or k141_839_5

75. 3 hydroxyacyl CoA dehydrogenase  3 oxophenyoctanoyl CoA (HACD14i)
   3 Hydroxyphenyloctanoyl CoA + NAD+ -> 3 Oxophenyloctanoyl CoA + H+ + NADH  (cytosol)
   Genes: k141_839_5

76. Acetyl CoA C acyltransferase  3 oxophenyloctanoyl CoA (KAT14)
   3 Oxophenyloctanoyl CoA + CoA -> Acetyl-CoA + Phenyl Hexanoyl CoA Phe C160CoA  (cytosol)
   Genes: k141_839_6

77. Acyl CoA dehydrogenase  Phenylhexanoyl CoA (ACOAD16f)
   FAD + Phenyl Hexanoyl CoA Phe C160CoA + 2 H+ <-> FADH2 + Phenyl hexa 2 enoyl CoA  (cytosol)
   Genes: k141_979_6

78. 3 hydroxyacyl CoA dehydratase  3 hydroxyphenylhexanoyl CoA (ECOAH20)
   H2O + Phenyl hexa 2 enoyl CoA <-> 3 Hydroxyphenylhexanoyl CoA  (cytosol)
   Genes: k141_761_187 or k141_839_5

79. 3 hydroxyacyl CoA dehydrogenase  3 oxophenyhexanoyl CoA (HACD16i)
   3 Hydroxyphenylhexanoyl CoA + NAD+ -> 3 Oxophenylhexanoyl CoA + H+ + NADH  (cytosol)
   Genes: k141_839_5

80. Acetyl CoA C acyltransferase  3 oxophenylhexanoyl CoA (KAT16)
   3 Oxophenylhexanoyl CoA + CoA -> Acetyl-CoA + 4 Phenyl butyryl CoA Phe C4CoA  (cytosol)
   Genes: k141_839_6

81. Acyl CoA dehydrogenase  Phenylbutyryl CoA (ACOAD18f)
   FAD + 4 Phenyl butyryl CoA Phe C4CoA + 2 H+ <-> FADH2 + 4 Phenyl but 2 enoyl CoA  (cytosol)
   Genes: k141_979_6

82. 3 hydroxyacyl CoA dehydratase  3 hydroxyphenylbutyryl CoA (ECOAH22)
   H2O + 4 Phenyl but 2 enoyl CoA <-> 3 Hydroxyphenylbutanoyl CoA  (cytosol)
   Genes: k141_761_187 or k141_839_5

83. 3 hydroxyacyl CoA dehydrogenase  3 oxophenybutyryl CoA (HACD18i)
   3 Hydroxyphenylbutanoyl CoA + NAD+ -> 3 Oxophenylbutanoyl CoA + H+ + NADH  (cytosol)
   Genes: k141_839_5

84. Acetyl CoA C acyltransferase  3 oxophenylbutyryl CoA (KAT18)
   3 Oxophenylbutanoyl CoA + CoA -> Acetyl-CoA + Phenylacetyl-CoA  (cytosol)
   Genes: k141_839_6

85. Fatty acid  CoA ligase  Phenyl pentanoate transport via vectoral Co A coupling (FACOALP50t2pp)
   ATP [cytosol] + CoA [cytosol] + H+ [periplasm] + 5 phenylvaleric acid [periplasm] -> AMP [cytosol] + H+ [cytosol] + Diphosphate [cytosol] + Phenyl Pentanoyl CoA Phe C50CoA [cytosol]
   Genes: k141_703_193 or k141_703_91

86. Acyl CoA dehydrogenase  Phenylpentanoyl CoA (ACOAD17f)
   FAD + Phenyl Pentanoyl CoA Phe C50CoA + 2 H+ <-> FADH2 + Phenyl pent 2 enoyl CoA  (cytosol)
   Genes: k141_979_6

87. 3 hydroxyacyl CoA dehydratase  3 hydroxyphenylpentanoyl CoA (ECOAH21)
   H2O + Phenyl pent 2 enoyl CoA <-> 3 Hydroxyphenylpentanoyl CoA  (cytosol)
   Genes: k141_761_187 or k141_839_5

88. 3 hydroxyacyl CoA dehydrogenase  3 oxophenypentanoyl CoA (HACD17i)
   3 Hydroxyphenylpentanoyl CoA + NAD+ -> 3 Oxophenylpentanoyl CoA + H+ + NADH  (cytosol)
   Genes: k141_839_5

89. Acetyl CoA C acyltransferase  3 oxophenylpentaoyl CoA (KAT17)
   3 Oxophenylpentanoyl CoA + CoA -> Acetyl-CoA + 3 Phenyl propionyl CoA Phe C30 CoA  (cytosol)
   Genes: k141_839_6

90. Acyl CoA dehydrogenase  Phenylpropionyl CoA (ACOAD19f)
   FAD + 3 Phenyl propionyl CoA Phe C30 CoA + 2 H+ <-> Cinnamoyl CoA + FADH2  (cytosol)
   Genes: k141_979_6

91. Cinnamoyl CoA Hydrolase (CINNMCOAH)
   Cinnamoyl CoA + H2O -> Trans-Cinnamate + CoA + H+  (cytosol)

92. Fatty acid  CoA ligase  Phenyl hexanoate transport via vectoral Co A coupling (FACOALP60t2pp)
   ATP [cytosol] + CoA [cytosol] + H+ [periplasm] + 6 Phenylhexanoic acid [periplasm] -> AMP [cytosol] + H+ [cytosol] + Phenyl Hexanoyl CoA Phe C160CoA [cytosol] + Diphosphate [cytosol]
   Genes: k141_703_193 or k141_703_91

93. Fatty acid  CoA ligase  Phenyl heptanoate transport via vectoral Co A coupling (FACOALP70t2pp)
   ATP [cytosol] + CoA [cytosol] + H+ [periplasm] + 7 Phenylheptanoic acid [periplasm] -> AMP [cytosol] + H+ [cytosol] + Phenyl Heptanoyl CoA Phe C70CoA [cytosol] + Diphosphate [cytosol]
   Genes: k141_703_193 or k141_703_91

94. Acyl CoA dehydrogenase  Phenylheptanoyl CoA (ACOAD15f)
   FAD + Phenyl Heptanoyl CoA Phe C70CoA + 2 H+ <-> FADH2 + Phenyl hepta 2 enoyl CoA  (cytosol)
   Genes: k141_979_6

95. 3 hydroxyacyl CoA dehydratase  3 hydroxyphenylheptanoyl CoA (ECOAH19)
   H2O + Phenyl hepta 2 enoyl CoA <-> 3 Hydroxyphenylheptanoyl CoA  (cytosol)
   Genes: k141_761_187 or k141_839_5

96. 3 hydroxyacyl CoA dehydrogenase  3 oxophenyheptanoyl CoA (HACD15i)
   3 Hydroxyphenylheptanoyl CoA + NAD+ -> 3 Oxophenylheptanoyl CoA + H+ + NADH  (cytosol)
   Genes: k141_839_5

97. Acetyl CoA C acyltransferase  3 oxophenylheptanoyl CoA (KAT15)
   3 Oxophenylheptanoyl CoA + CoA -> Acetyl-CoA + Phenyl Pentanoyl CoA Phe C50CoA  (cytosol)
   Genes: k141_839_6

98. Fatty acid  CoA ligase  Phenyl octanoate transport via vectoral Co A coupling (FACOALP80t2pp)
   ATP [cytosol] + CoA [cytosol] + H+ [periplasm] + 8 Phenyloctanoic acid [periplasm] -> AMP [cytosol] + H+ [cytosol] + Phenyl Octanoyl CoA Phe C80CoA [cytosol] + Diphosphate [cytosol]
   Genes: k141_703_193 or k141_703_91

99. Fatty acid  CoA ligase  Phenyl nonanoate transport via vectoral Co A coupling (FACOALP90t2pp)
   ATP [cytosol] + CoA [cytosol] + H+ [periplasm] + 9 Phenylnonanoic acid [periplasm] -> AMP [cytosol] + H+ [cytosol] + Phenyl nonanoyl CoA Phe C90CoA [cytosol] + Diphosphate [cytosol]
   Genes: k141_703_193 or k141_703_91

100. Acyl CoA dehydrogenase  Phenylnonanoyl CoA (ACOAD13f)
   FAD + Phenyl nonanoyl CoA Phe C90CoA + 2 H+ <-> FADH2 + Phenyl nona 2 enoyl CoA  (cytosol)
   Genes: k141_979_6

101. 3 hydroxyacyl CoA dehydratase  3 hydroxyphenylnonanoyl CoA (ECOAH17)
   H2O + Phenyl nona 2 enoyl CoA <-> 3 Hydroxyphenylnonanoyl CoA  (cytosol)
   Genes: k141_761_187 or k141_839_5

102. 3 hydroxyacyl CoA dehydrogenase  3 oxophenynonanoyl CoA (HACD13i)
   3 Hydroxyphenylnonanoyl CoA + NAD+ -> 3 Oxophenylnonanoyl CoA + H+ + NADH  (cytosol)
   Genes: k141_839_5

103. Acetyl CoA C acyltransferase  3 oxophenylnonanoyl CoA (KAT13)
   3 Oxophenylnonanoyl CoA + CoA -> Acetyl-CoA + Phenyl Heptanoyl CoA Phe C70CoA  (cytosol)
   Genes: k141_839_6

104. Fatty acid  CoA ligase  6 acetylthiohexanoate transport via vectoral Co A coupling (FACOALT60t2pp)
   6 acetylthiohexanoic acid [periplasm] + ATP [cytosol] + CoA [cytosol] + H+ [periplasm] -> 6 Acetylthiohexanoyl CoA [cytosol] + AMP [cytosol] + H+ [cytosol] + Diphosphate [cytosol]
   Genes: k141_703_193 or k141_703_91

105. Acyl CoA dehydrogenase  6 acetylthiohexanoyl CoA (ACOAD20f)
   6 Acetylthiohexanoyl CoA + FAD + 2 H+ <-> 6 acetylthiohex 2 enoyl CoA + FADH2  (cytosol)
   Genes: k141_979_6

106. 3 hydroxyacyl CoA dehydratase  3 hydroxy 6 acetylthiohexanoyl CoA (ECOAH23)
   6 acetylthiohex 2 enoyl CoA + H2O <-> 3 Hydroxy 6 acetylthiohexanoyl CoA  (cytosol)
   Genes: k141_761_187 or k141_839_5

107. 3 hydroxyacyl CoA dehydrogenase  3 oxo 6acetylthiohexanoyl CoA (HACD19i)
   3 Hydroxy 6 acetylthiohexanoyl CoA + NAD+ -> 3 Oxo 6 acetylthiohexanoyl CoA + H+ + NADH  (cytosol)
   Genes: k141_839_5

108. Acetyl CoA C acyltransferase  3 oxo 6 acetylthiohexanoyl CoA (KAT19)
   3 Oxo 6 acetylthiohexanoyl CoA + CoA -> 4 Acetylthiobutanoyl CoA + Acetyl-CoA  (cytosol)
   Genes: k141_689_27 or k141_839_6

109. Acyl CoA dehydrogenase  4 acetylthiobutanoyl CoA (ACOAD21f)
   4 Acetylthiobutanoyl CoA + FAD + 2 H+ <-> 4 acetylthiobut 2 enoyl CoA + FADH2  (cytosol)
   Genes: k141_979_6

110. 3 hydroxyacyl CoA dehydratase  3 hydroxy 4 acetylthiobutanoyl CoA (ECOAH24)
   4 acetylthiobut 2 enoyl CoA + H2O <-> 3 Hydroxy 4 acetylthiobutanyl CoA  (cytosol)
   Genes: k141_761_187 or k141_839_5

111. 3 hydroxyacyl CoA dehydrogenase  3 oxo  11Z  octadecenyl CoA (HACD20i)
   3 hydroxy 11Z octadecenyl CoA + NAD+ -> 3 oxo 11Z octadecenyl CoA + H+ + NADH  (cytosol)
   Genes: k141_839_5

112. Acetyl CoA C acyltransferase  cis hexadec 9 enoyl CoA (KAT20)
   3 oxo 11Z octadecenyl CoA + CoA -> Acetyl-CoA + Hexadecenoyl-CoA (n-C16:1CoA)  (cytosol)
   Genes: k141_689_27 or k141_839_6

113. 3 hydroxyacyl CoA dehydrogenase  3 oxo  9Z  hexadecenyl CoA (HACD21i)
   S 3 hydroxy 9Z hexadecenyl CoA + NAD+ -> 3 oxo 9Z hexadecenyl CoA + H+ + NADH  (cytosol)
   Genes: k141_839_5

114. Acetyl CoA C acyltransferase  cis tetradec 7 enoyl CoA (KAT21)
   3 oxo 9Z hexadecenyl CoA + CoA -> Acetyl-CoA + Tetradecenoyl-CoA (n-C14:1CoA)  (cytosol)
   Genes: k141_689_27 or k141_839_6

115. 3 hydroxyacyl CoA dehydrogenase  3 oxo  7Z  tetradecenyl CoA (HACD22i)
   S 3 hydroxy 7Z tetradecenyl CoA + NAD+ -> 3 oxo 7Z tetradecenyl CoA + H+ + NADH  (cytosol)
   Genes: k141_839_5

116. Acetyl CoA C acyltransferase  cis dodedec 5 enoyl CoA  C121d5 (KAT22)
   3 oxo 7Z tetradecenyl CoA + CoA -> Acetyl-CoA + Cis dodedec 5 enoyl CoA  (cytosol)
   Genes: k141_689_27 or k141_839_6

117. 3 hydroxyacyl CoA dehydrogenase  3 oxo  5Z  dodedecenyl CoA (HACD23i)
   S 3 hydroxy 5Z dodedecenyl CoA + NAD+ -> 3 oxo 5Z dodedecenyl CoA + H+ + NADH  (cytosol)
   Genes: k141_839_5

118. Acetyl CoA C acyltransferase  cis dec 3 enoyl CoA  C101d3 (KAT23)
   3 oxo 5Z dodedecenyl CoA + CoA -> Acetyl-CoA + 1-decanoyl-CoA  (cytosol)
   Genes: k141_689_27 or k141_839_6

119. Decenyl coa cis trans isomerization  cis dec 3 enoyl CoA (23CTI1)
   1-decanoyl-CoA -> Trans-Dec-2-enoyl-CoA + H+  (cytosol)
   Genes: k141_839_5

120. 3 hydroxyacyl CoA dehydrogenase  3 oxo  9Z  octadecenyl CoA (HACD24i)
   S 3 hydroxy 9Z octadecenyl CoA + NAD+ -> 3 oxo 9Z octadecenyl CoA + H+ + NADH  (cytosol)
   Genes: k141_839_5

121. Acetyl CoA C acyltransferase  cis hexadec 7 enoyl CoA (KAT24)
   3 oxo 9Z octadecenyl CoA + CoA -> Acetyl-CoA + Cis hexadec 7 enoyl CoA  (cytosol)
   Genes: k141_689_27 or k141_839_6

122. 3 hydroxyacyl CoA dehydrogenase  3 oxo  7Z  hexadecenyl CoA (HACD25i)
   S 3 hydroxy 7Z hexadecenyl CoA + NAD+ -> 3 oxo 7Z hexadecenyl CoA + H+ + NADH  (cytosol)
   Genes: k141_839_5

123. Acetyl CoA C acyltransferase  cis tetradec 5 enoyl CoA (KAT25)
   3 oxo 7Z hexadecenyl CoA + CoA -> Acetyl-CoA + Cis tetradec 5 enoyl CoATetradecenoyl CoA n C141d5CoA  (cytosol)
   Genes: k141_689_27 or k141_839_6

124. 3 hydroxyacyl CoA dehydrogenase  3 oxo  5Z  tetradecenyl CoA (HACD26i)
   3-hydroxy-(5Z)-dodecenoyl-CoA + NAD+ -> 3 oxo 5Z tetradecenyl CoA + H+ + NADH  (cytosol)
   Genes: k141_839_5

125. Acetyl CoA C acyltransferase  cis dodedec 3 enoyl CoA  C121d3 (KAT26)
   3 oxo 5Z tetradecenyl CoA + CoA -> Acetyl-CoA + Cis dodedec 3 enoyl CoAdodedecenoyl CoA n C121d3CoA  (cytosol)
   Genes: k141_689_27 or k141_839_6

126. Dodecenyl coa cis trans isomerization  cis dodec 3 enoyl CoA (23CTI2)
   Cis dodedec 3 enoyl CoAdodedecenoyl CoA n C121d3CoA -> Trans-Dodec-2-enoyl-CoA  (cytosol)
   Genes: k141_839_5

127. 3 hydroxyacyl CoA dehydrogenase  3 oxo  6Z  octadecenyl CoA (HACD27i)
   S 3 hydroxy 6Z octadecenyl CoA + NAD+ -> 3 oxo 6Z octadecenyl CoA + H+ + NADH  (cytosol)
   Genes: k141_839_5

128. Acetyl CoA C acyltransferase  cis hexadec 4 enoyl CoA (KAT27)
   3 oxo 6Z octadecenyl CoA + CoA -> Acetyl-CoA + Cis hexadec 4 enoyl CoA  (cytosol)
   Genes: k141_689_27 or k141_839_6

129. 3 hydroxyacyl CoA dehydrogenase  3 oxo  4Z  hexadecenyl CoA (HACD28i)
   S 3 hydroxy 4Z hexadecenyl CoA + NAD+ -> 3 oxo 4Z hexadecenyl CoA + H+ + NADH  (cytosol)
   Genes: k141_839_5

130. Acetyl CoA C acyltransferase  cis tetradec 2 enoyl CoA (KAT28)
   3 oxo 4Z hexadecenyl CoA + CoA -> Acetyl-CoA + Cis tetradec 2 enoyl CoATetradecenoyl CoA n C141 2Z CoA  (cytosol)
   Genes: k141_689_27 or k141_839_6

131. Cis trans enoyl CoA isomerase  cis tetradec 2 enoyl CoA (CTI1)
   Cis tetradec 2 enoyl CoATetradecenoyl CoA n C141 2Z CoA <-> Trans-Tetradec-2-enoyl-CoA  (cytosol)

132. 3 hydroxyacyl CoA dehydrogenase  3 oxo  9Z 12Z  octadec dienyl CoA (HACD29i)
   S 3 hydroxy 9Z 12Z octadecedienyl CoA + NAD+ -> 3 oxo 9Z 12Z octadec dienyl CoA + H+ + NADH  (cytosol)
   Genes: k141_839_5

133. Acetyl CoA C acyltransferase  cis cis hexadec 7 10 dienoyl CoA (KAT29)
   3 oxo 9Z 12Z octadec dienyl CoA + CoA -> Acetyl-CoA + Cis cis hexadec 7 10 dienoyl CoA  (cytosol)
   Genes: k141_689_27 or k141_839_6

134. 3 hydroxyacyl CoA dehydrogenase  3 oxo  7Z 10Z  hexadec dienyl CoA (HACD30i)
   3-hydroxy-(7Z,10Z)-hexadecadienoyl-CoA + NAD+ -> 3-oxo-(7Z,10Z)-hexadecadienoyl-CoA + H+ + NADH  (cytosol)
   Genes: k141_839_5

135. Acetyl CoA C acyltransferase  cis cis tetradec 5 8 dienoyl CoA (KAT30)
   3-oxo-(7Z,10Z)-hexadecadienoyl-CoA + CoA -> Acetyl-CoA + Cis cis tetradec 5 8 dienoyl CoA  (cytosol)
   Genes: k141_689_27 or k141_839_6

136. 3 hydroxyacyl CoA dehydrogenase  3 oxo  5Z 8Z  tetradec dienyl CoA (HACD31i)
   S 3 hydroxy 5Z 8Z tetradecedienyl CoA + NAD+ -> 3 oxo 5Z 8Z tetradec dienyl CoA + H+ + NADH  (cytosol)
   Genes: k141_839_5

137. Acetyl CoA C acyltransferase  cis cis dodedec 3 6 dienoyl CoA (KAT31)
   3 oxo 5Z 8Z tetradec dienyl CoA + CoA -> Acetyl-CoA + Cis cis dodedec 3 6 dienoyl CoA  (cytosol)
   Genes: k141_689_27 or k141_839_6

138. Cis trans isomerization  cis trans isomerization  3Z 6Z dodec dienoyl CoA (23CTI3)
   Cis cis dodedec 3 6 dienoyl CoA -> Trans cis dodedec 2 6 dienoyl CoA  (cytosol)
   Genes: k141_839_5

139. 3 hydroxyacyl CoA dehydrogenase  3 oxo  6Z  dodedecenyl CoA (HACD32i)
   S 3 hydroxy 6Z dodedecenyl CoA + NAD+ -> 3 oxo 6Z dodedecenyl CoA + H+ + NADH  (cytosol)
   Genes: k141_839_5

140. Acetyl CoA C acyltransferase  4 cis decenoyl CoA (KAT32)
   3 oxo 6Z dodedecenyl CoA + CoA -> Acetyl-CoA + 4 cis decenoyl CoA  (cytosol)
   Genes: k141_689_27 or k141_839_6

141. 3 hydroxyacyl CoA dehydrogenase  3 oxo  4Z  decenyl CoA (HACD33i)
   3 Hydroxy 4Z decenoyl CoA + NAD+ -> 3 oxo 4Z decenoyl CoA + H+ + NADH  (cytosol)
   Genes: k141_839_5

Genes: k141_839_5, k141_670_71, k141_979_6, k141_761_187, k141_391_60, k141_242_183, k141_700_116, k141_703_193, k141_703_370, k141_703_91, k141_700_135, k141_949_139, k141_700_74, k141_703_367, k141_704_5, k141_689_27, k141_839_6